bin2.fa_assembly.RAST.mdl (vicru93/Community-scale-metabolic-modelling-in-AD): Inorganic Ion Transport and Metabolism
Organism: an organism or community that the file does not name
8 reactions and 18 genes.
The model file names no subsystems; reactions are grouped by the subsystem or pathway that their identifiers have in BiGG, VMH, KEGG or MetaCyc, so a group may be only a fragment of its pathway.

1. phosphate-transporting ATPase (rxn05145_c0), EC 7.3.2.1, 3.6.3.27
   H2O [cytosol] + ATP [cytosol] + Phosphate [extracellular space] -> ADP [cytosol] + 2 Phosphate [cytosol] + H+ [cytosol]
   Genes: bin2.fa_assembly.RAST.CDS.1188 and bin2.fa_assembly.RAST.CDS.2278 and bin2.fa_assembly.RAST.CDS.2598_mRNA and bin2.fa_assembly.RAST.CDS.2598 and bin2.fa_assembly.RAST.CDS.1188_mRNA and bin2.fa_assembly.RAST.CDS.2278_mRNA

2. Proton sodium antiport (rxn05209_c0)
   H+ [cytosol] + Na+ [extracellular space] <-> H+ [extracellular space] + Na+ [cytosol]
   Genes: bin2.fa_assembly.RAST.CDS.2207_mRNA and bin2.fa_assembly.RAST.CDS.2207

3. Mercury (Hg+2) ABC transporter (periplasm) (rxn08715_c0)
   H2O [cytosol] + ATP [cytosol] + Hg2+ [cytosol] -> ADP [cytosol] + Phosphate [cytosol] + H+ [cytosol] + Hg2+ [extracellular space]
   Genes: bin2.fa_assembly.RAST.CDS.313 and bin2.fa_assembly.RAST.CDS.273

4. enterobactin Fe(III) binding (spontaneous) (rxn08502_e0)
   Enterobactin + fe3 <-> Fe-enterochlin  (extracellular space)

5. potassium irreversible transport via proton symporter (rxn05595_c0), EC 2.A.37.-.-
   H+ [extracellular space] + K+ [extracellular space] -> H+ [cytosol] + K+ [cytosol]

6. Chloride/proton antiport (rxn08233_c0)
   H+ [cytosol] + 2 Cl- [extracellular space] -> H+ [extracellular space] + 2 Cl- [cytosol]

7. zinc transport via ABC system (rxn05150_c0), EC 3.A.1.15.-, 7.2.2.s
   H2O [cytosol] + ATP [cytosol] + Zn2+ [extracellular space] -> ADP [cytosol] + Phosphate [cytosol] + Zn2+ [cytosol] + H+ [cytosol]
   Genes: bin2.fa_assembly.RAST.CDS.186 and bin2.fa_assembly.RAST.CDS.185_mRNA and bin2.fa_assembly.RAST.CDS.185 and bin2.fa_assembly.RAST.CDS.184 and bin2.fa_assembly.RAST.CDS.186_mRNA and bin2.fa_assembly.RAST.CDS.184_mRNA

8. Zn2+-exporting ATPase (rxn09388_c0), EC 3.6.3.5
   H2O [cytosol] + ATP [cytosol] + Zn2+ [cytosol] <-> ADP [cytosol] + Phosphate [cytosol] + Zn2+ [extracellular space] + H+ [cytosol]
   Genes: bin2.fa_assembly.RAST.CDS.317_mRNA and bin2.fa_assembly.RAST.CDS.317

Genes: bin2.fa_assembly.RAST.CDS.1188, bin2.fa_assembly.RAST.CDS.2278, bin2.fa_assembly.RAST.CDS.2598_mRNA, bin2.fa_assembly.RAST.CDS.2598, bin2.fa_assembly.RAST.CDS.1188_mRNA, bin2.fa_assembly.RAST.CDS.2278_mRNA, bin2.fa_assembly.RAST.CDS.186, bin2.fa_assembly.RAST.CDS.185_mRNA, bin2.fa_assembly.RAST.CDS.185, bin2.fa_assembly.RAST.CDS.184, bin2.fa_assembly.RAST.CDS.186_mRNA, bin2.fa_assembly.RAST.CDS.184_mRNA, bin2.fa_assembly.RAST.CDS.2207_mRNA, bin2.fa_assembly.RAST.CDS.2207, bin2.fa_assembly.RAST.CDS.313, bin2.fa_assembly.RAST.CDS.273, bin2.fa_assembly.RAST.CDS.317_mRNA, bin2.fa_assembly.RAST.CDS.317